One subsystem of 553201.3 (emmamglass/ProbioticsAndWomensHealth), a genome-scale metabolic model of Rothia mucilaginosa ATCC 25296: 6 reactions and 6 genes.
The model file names no subsystems; reactions are grouped by the subsystem or pathway that their identifiers have in BiGG, VMH, KEGG or MetaCyc, so a group may be only a fragment of its pathway.
Identifiers like rmu:RMDY18_16590 are KEGG genes, often of other species, which seem to stand in for this genome's matching genes.

- H4MPT + L-Serine ⇌ 5,10-Methylenetetrahydromethanopterin + H2O + Glycine in the cytosol. 5,10-methylenetetrahydromethanopterin:glycine hydroxymethyltransferase (EC 2.1.2.-, 2.1.2.1), encoded by rmu:RMDY18_16590.
- Glycerone-phosphate + Glyceraldehyde3-phosphate ⇌ D-fructose-1,6-bisphosphate in the cytosol. Fructose-Bisphosphate Aldolase, Putative (EC 4.1.2.13), encoded by rmu:RMDY18_00820.
- H2O + D-fructose-1,6-bisphosphate ⇌ Phosphate + D-fructose-6-phosphate in the cytosol. Fructose-1,6-Bisphosphatase, Putative / D-Fructose-1,6-Bisphosphate 1-Phosphohydrolase, Putative / Fbpase, Putative (EC 3.1.3.11), encoded by rdn:HMPREF0733_11393.
- ATP + D-fructose-6-phosphate ⇌ ADP + H+ + D-fructose-1,6-bisphosphate in the cytosol. Phosphofructokinase (EC 2.7.1.11), encoded by rmu:RMDY18_04230.
- 7,8-didemethyl-8-hydroxy-5-deazariboflavin + lactyl-(2)-diphospho-(5')-guanosine → 10-[(2S,3S,4R)-5-{[(1S)-1-carboxylatoethyl phosphonato]oxy}-2,3,4-trihydroxypentyl]-8-hydroxy- 2,4-dioxo-2H,3H,4H,10H-pyrimido[4,5-b]quinolin-3-ide + H+ + GMP in the cytosol. (2S)-Lactyl-2-Diphospho-5'-Guanosine:7,8-Didemethyl-8-Hydroxy-5-Deazariboflavin Lactylphosphotransferase (EC 2.7.8.28), encoded by nct:NMSP_1058.
- CoM-S-S-CoB + Dihydromethanophenazine ⇌ HTP + Methanophenazine + CoM in the cytosol. Coenzyme B:coenzyme M:methanophenazine oxidoreductase (EC 1.8.98.1), encoded by mhz:Metho_1043.

Genes: rmu:RMDY18_16590, rmu:RMDY18_00820, rdn:HMPREF0733_11393, rmu:RMDY18_04230, nct:NMSP_1058, mhz:Metho_1043

Subsystem: Methane metabolism